palmitate biosynthesis I (type I fatty acid synthase) in an organism or community that the file does not name
Subsystem of ecoli_k12_genome (kshitijtandon/fisabio-gapseq-workshop), a genome-scale metabolic model of an organism or community that the file does not name. It holds 40 reactions and 13 genes.

reaction | equation | compartment | EC | gene rule | PMID
rxn05322_c0: Butyryl-[acyl-carrier protein]:malonyl-CoA C-acyltransferase(decarboxylating, oxoacyl- and enoyl-reducing) | H+ + NADH + But-2-enoyl-[acyl-carrier protein] => NAD + Butyryl-ACP | cytosol | 1.3.1.9 | NP_414579.4 or NP_415804.1 or NP_416216.5 or NP_416319.1 | -
rxn05346_c0: butyryl-[acyl-carrier protein]:malonyl-[acyl-carrier-protein] C-acyltransferase (decarboxylating) | H+ + Butyryl-ACP + Malonyl-acyl-carrierprotein- => CO2 + 3-Oxohexanoyl-[acp] + ACP | cytosol | 2.3.1.180 | NP_414579.4 or NP_415609.1 or NP_415613.1 or NP_416216.5 or NP_416319.1 or NP_416826.1 | -
rxn05337_c0: (3R)-3-Hydroxyhexanoyl-[acyl-carrier-protein]:NADP+ oxidoreductase | NADP + D-3-Hydroxyhexanoyl-[acp] <=> H+ + NADPH + 3-Oxohexanoyl-[acp] | cytosol | 1.1.1.100 | NP_414579.4 or NP_415611.1 or NP_416216.5 or NP_416319.1 | -
rxn05349_c0: acetyl-CoA:[acyl-carrier-protein] S-acetyltransferase | Acetyl-CoA + ACP <=> CoA + Acetyl-ACP | cytosol | 2.3.1.180 | NP_414579.4 or NP_415609.1 or NP_416216.5 or NP_416319.1 | -
rxn05347_c0: Acyl-[acyl-carrier-protein]:malonyl-[acyl-carrier-protein] C-acyltransferase (decarboxylating) | H+ + Malonyl-acyl-carrierprotein- + Acetyl-ACP => CO2 + Acetoacetyl-ACP + ACP | cytosol | 2.3.1.180 | NP_414579.4 or NP_415609.1 or NP_415613.1 or NP_416216.5 or NP_416319.1 or NP_416826.1 | -
rxn05339_c0: (3R)-3-Hydroxybutanoyl-[acyl-carrier protein]:NADP+ oxidoreductase | NADP + (R)-3-Hydroxybutanoyl-[acyl-carrier protein] <=> H+ + NADPH + Acetoacetyl-ACP | cytosol | 1.1.1.100 | NP_414579.4 or NP_415611.1 or NP_416216.5 or NP_416319.1 | -
rxn05465_c0: Malonyl-CoA:[acyl-carrier-protein] S-malonyltransferase | Malonyl-CoA + ACP => CoA + Malonyl-acyl-carrierprotein- | cytosol | 2.3.1.39 | NP_414579.4 or NP_415610.1 or NP_416216.5 or NP_416319.1 | -
rxn05343_c0: Octanoyl-[acyl-carrier protein]:malonyl-[acyl-carrier-protein] C-acyltransferase (decarboxylating) | H+ + Octanoyl-ACP + Malonyl-acyl-carrierprotein- => CO2 + 3-oxodecanoyl-acp + ACP | cytosol | 2.3.1.180 | NP_414579.4 or NP_415609.1 or NP_415613.1 or NP_416216.5 or NP_416319.1 or NP_416826.1 | -
rxn05338_c0: (3R)-3-Hydroxydecanoyl-[acyl-carrier-protein]:NADP+ oxidoreductase | H+ + NADPH + 3-oxodecanoyl-acp => NADP + (R)-3-Hydroxydecanoyl-[acyl-carrier protein] | cytosol | 1.1.1.100 | NP_414579.4 or NP_415611.1 or NP_416216.5 or NP_416319.1 | -
rxn05333_c0: (3R)-3-Hydroxybutanoyl-[acyl-carrier-protein] hydro-lyase | (R)-3-Hydroxydecanoyl-[acyl-carrier protein] <=> H2O + (2E)-Decenoyl-[acp] | cytosol | 4.2.1.59, 4.2.1.58, 4.2.1.60, 4.2.1.61 | NP_414579.4 or NP_414722.1 or NP_415474.1 or NP_416216.5 or NP_416319.1 | -
rxn05327_c0: Decanoyl-[acyl-carrier protein]:malonyl-CoA C-acyltransferase(decarboxylating, oxoacyl- and enoyl-reducing) | H+ + NADH + (2E)-Decenoyl-[acp] => NAD + Decanoyl-ACP | cytosol | 1.3.1.9 | NP_414579.4 or NP_415804.1 or NP_416216.5 or NP_416319.1 | -
rxn05348_c0: Decanoyl-[acyl-carrier protein]:malonyl-[acyl-carrier-protein] C-acyltransferase (decarboxylating) | H+ + Decanoyl-ACP + Malonyl-acyl-carrierprotein- => CO2 + 3-oxododecanoyl-acp + ACP | cytosol | 2.3.1.180 | NP_414579.4 or NP_415609.1 or NP_415613.1 or NP_416216.5 or NP_416319.1 or NP_416826.1 | -
rxn05340_c0: (3R)-3-Hydroxydodecanoyl-[acyl-carrier-protein]:NADP+ oxidoreductase | NADP + D-3-Hydroxydodecanoyl-[acp] <=> H+ + NADPH + 3-oxododecanoyl-acp | cytosol | 1.1.1.100 | NP_414579.4 or NP_415611.1 or NP_416216.5 or NP_416319.1 | -
rxn08433_c0: fatty-acyl-ACP hydrolase | H2O + Decanoyl-ACP => H+ + ACP + Decanoate | cytosol | 3.1.2.14 | NP_415027.1 | -
rxn05356_c0: Decanoyl-[acyl-carrier protein]:malonyl-CoA C-acyltransferase(decarboxylating, oxoacyl- and enoyl-reducing and thioester-hydrolysing) | H+ + NADPH + (2E)-Decenoyl-[acp] => NADP + Decanoyl-ACP | cytosol | 2.3.1.86, 2.3.1.85 | NP_414579.4 or NP_415804.1 or NP_416216.5 or NP_416319.1 | -
rxn05344_c0: Tetradecanoyl-[acyl-carrier protein]:malonyl-[acyl-carrier-protein] C-acyltransferase (decarboxylating) | H+ + Myristoyl-ACP + Malonyl-acyl-carrierprotein- => CO2 + 3-oxohexadecanoyl-acp + ACP | cytosol | 2.3.1.180 | NP_414579.4 or NP_415609.1 or NP_415613.1 or NP_416216.5 or NP_416319.1 or NP_416826.1 | -
rxn05336_c0: (3R)-3-Hydroxypalmitoyl-[acyl-carrier-protein]:NADP+ oxidoreductase | NADP + R-3-hydroxypalmitoyl-acyl-carrierprotein- <=> H+ + NADPH + 3-oxohexadecanoyl-acp | cytosol | 1.1.1.100 | NP_414579.4 or NP_415611.1 or NP_416216.5 or NP_416319.1 | -
rxn05345_c0: dodecanoyl-[acyl-carrier-protein]:malonyl-[acyl-carrier-protein] C-acyltransferase (decarboxylating) | H+ + Dodecanoyl-ACP + Malonyl-acyl-carrierprotein- => CO2 + 3-oxotetradecanoyl-acp + ACP | cytosol | 2.3.1.180 | NP_414579.4 or NP_415609.1 or NP_415613.1 or NP_416216.5 or NP_416319.1 or NP_416826.1 | -
rxn05342_c0: (3R)-3-Hydroxytetradecanoyl-[acyl-carrier-protein]:NADP+ oxidoreductase | NADP + HMA <=> H+ + NADPH + 3-oxotetradecanoyl-acp | cytosol | 1.1.1.100 | NP_414579.4 or NP_415611.1 or NP_416216.5 or NP_416319.1 | -
rxn05350_c0: hexanoyl-[acyl-carrier protein]:malonyl-[acyl-carrier-protein] C-acyltransferase (decarboxylating) | H+ + Hexanoyl-ACP + Malonyl-acyl-carrierprotein- => CO2 + 3-oxooctanoyl-acp + ACP | cytosol | 2.3.1.180 | NP_414579.4 or NP_415609.1 or NP_415613.1 or NP_416216.5 or NP_416319.1 or NP_416826.1 | -
rxn05341_c0: (3R)-3-Hydroxyoctanoyl-[acyl-carrier-protein]:NADP+ oxidoreductase | NADP + (R)-3-Hydroxyoctanoyl-[acyl-carrier protein] <=> H+ + NADPH + 3-oxooctanoyl-acp | cytosol | 1.1.1.100 | NP_414579.4 or NP_415611.1 or NP_416216.5 or NP_416319.1 | -
rxn05324_c0: Dodecanoyl-[acyl-carrier protein]:malonyl-CoA C-acyltransferase(decarboxylating, oxoacyl- and enoyl-reducing) | H+ + NADH + (2E)-Dodecenoyl-[acp] => NAD + Dodecanoyl-ACP | cytosol | 1.3.1.9 | NP_414579.4 or NP_415804.1 or NP_416216.5 or NP_416319.1 | -
rxn06556_c0: Dodecanoyl-[acyl-carrier-protein] hydrolase | H2O + Dodecanoyl-ACP => H+ + ACP + ddca | cytosol | 3.1.2.14 | NP_415027.1 or NP_417926.1 | -
rxn05330_c0: (3R)-3-Hydroxybutanoyl-[acyl-carrier-protein] hydro-lyase | D-3-Hydroxyhexanoyl-[acp] <=> H2O + (2E)-Hexenoyl-[acp] | cytosol | 4.2.1.59, 4.2.1.58, 4.2.1.60, 4.2.1.61 | NP_414579.4 or NP_414722.1 or NP_415474.1 or NP_416216.5 or NP_416319.1 | -
rxn05326_c0: Hexanoyl-[acyl-carrier protein]:malonyl-CoA C-acyltransferase(decarboxylating, oxoacyl- and enoyl-reducing) | H+ + NADH + (2E)-Hexenoyl-[acp] => NAD + Hexanoyl-ACP | cytosol | 1.3.1.9 | NP_414579.4 or NP_415804.1 or NP_416216.5 or NP_416319.1 | -
rxn05357_c0: Hexanoyl-[acyl-carrier protein]:oxoacyl- and enoyl-reducing and thioester-hydrolysing) | H+ + NADPH + (2E)-Hexenoyl-[acp] => NADP + Hexanoyl-ACP | cytosol | 2.3.1.86, 2.3.1.85 | NP_414579.4 or NP_415804.1 or NP_416216.5 or NP_416319.1 | -
rxn05332_c0: (3R)-3-Hydroxypalmitoyl-[acyl-carrier-protein] hydro-lyase | R-3-hydroxypalmitoyl-acyl-carrierprotein- <=> H2O + (2E)-Hexadecenoyl-[acp] | cytosol | 4.2.1.59, 4.2.1.58, 4.2.1.60, 4.2.1.61 | NP_414579.4 or NP_414722.1 or NP_415474.1 or NP_416216.5 or NP_416319.1 | -
rxn05328_c0: Hexadecanoyl-[acyl-carrier protein]:malonyl-CoA C-acyltransferase(decarboxylating, oxoacyl- and enoyl-reducing) | H+ + NADH + (2E)-Hexadecenoyl-[acp] => NAD + hexadecanoyl-acp | cytosol | 1.3.1.9 | NP_414579.4 or NP_415804.1 or NP_416216.5 or NP_416319.1 | -
rxn05354_c0: Hexadecanoyl-[acyl-carrier protein:malonyl-CoA C-acyltransferase(decarboxylating, oxoacyl- and enoyl-reducing and thioester-hydrolysing) | H+ + NADPH + (2E)-Hexadecenoyl-[acp] => NADP + hexadecanoyl-acp | cytosol | 2.3.1.86, 2.3.1.85 | NP_414579.4 or NP_415804.1 or NP_416216.5 or NP_416319.1 | -
rxn05334_c0: (3R)-3-Hydroxybutanoyl-[acyl-carrier-protein] hydro-lyase | (R)-3-Hydroxyoctanoyl-[acyl-carrier protein] => H2O + (2E)-Octenoyl-[acp] | cytosol | 4.2.1.59, 4.2.1.58, 4.2.1.60, 4.2.1.61 | NP_414579.4 or NP_414722.1 or NP_415474.1 or NP_416216.5 or NP_416319.1 | -
rxn05325_c0: Octanoyl-[acyl-carrier protein]:malonyl-CoA C-acyltransferase(decarboxylating, oxoacyl- and enoyl-reducing) | H+ + NADH + (2E)-Octenoyl-[acp] => NAD + Octanoyl-ACP | cytosol | 1.3.1.9 | NP_414579.4 or NP_415804.1 or NP_416216.5 or NP_416319.1 | -
rxn08438_c0: fatty-acyl-ACP hydrolase | H2O + Octanoyl-ACP => H+ + ACP + octanoate | cytosol | 3.1.2.14 | NP_415027.1 | -
rxn05352_c0: Octanoyl-[acyl-carrier protein]:malonyl-CoA C-acyltransferase(decarboxylating, oxoacyl- and enoyl-reducing and thioester-hydrolysing) | H+ + NADPH + (2E)-Octenoyl-[acp] => NADP + Octanoyl-ACP | cytosol | 2.3.1.86, 2.3.1.85 | NP_414579.4 or NP_415804.1 or NP_416216.5 or NP_416319.1 | -
rxn05335_c0: (3R)-3-Hydroxypalmitoyl-[acyl-carrier-protein] hydro-lyase | HMA <=> H2O + (2E)-Tetradecenoyl-[acp] | cytosol | 4.2.1.59, 4.2.1.58, 4.2.1.60, 4.2.1.61 | NP_414579.4 or NP_414722.1 or NP_415474.1 or NP_416216.5 or NP_416319.1 | -
rxn05323_c0: Tetradecanoyl-[acyl-carrier protein]:malonyl-CoA C-acyltransferase(decarboxylating, oxoacyl- and enoyl-reducing) | H+ + NADH + (2E)-Tetradecenoyl-[acp] => NAD + Myristoyl-ACP | cytosol | 1.3.1.9 | NP_414579.4 or NP_415804.1 or NP_416216.5 or NP_416319.1 | -
rxn08434_c0: fatty-acyl-ACP hydrolase | H2O + Myristoyl-ACP => H+ + ACP + Myristic acid | cytosol | 3.1.2.14 | NP_415027.1 | -
rxn05351_c0: Tetradecanoyl-[acyl-carrier protein]:malonyl-CoA C-acyltransferase(decarboxylating, oxoacyl- and enoyl-reducing and thioester-hydrolysing) | H+ + NADPH + (2E)-Tetradecenoyl-[acp] => NADP + Myristoyl-ACP | cytosol | 2.3.1.86, 2.3.1.85 | NP_414579.4 or NP_415804.1 or NP_416216.5 or NP_416319.1 | -
rxn05355_c0: Dodecanoyl-[acyl-carrier protein]: malonyl-CoA C-acyltransferase(decarboxylating, oxoacyl- and enoyl-reducing and thioester-hydrolysing) | H+ + NADPH + (2E)-Dodecenoyl-[acp] => NADP + Dodecanoyl-ACP | cytosol | 2.3.1.86, 2.3.1.85 | NP_414579.4 or NP_415804.1 or NP_416216.5 or NP_416319.1 | -
rxn09456_c0: fatty-acyl-ACP hydrolase | H2O + Octadecanoyl-ACP => H+ + ACP + ocdca | cytosol | 3.1.2.14 | NP_415027.1 | -
rxn34724_c0: RXN-9548 | H2O + Stearoyl-[acyl-carrier protein] => H+ + ACP + ocdca | cytosol | 3.1.2.14 | NP_415027.1 | -